Galactose Degradation/Leloir Pathway (SMP0429745)

Organism: Citrobacter amalonaticus Y19
Category: Metabolite Pathway / Metabolic
Propagated by homology from SMP0000903

Description
The degradation of galactose, also known as Leloir pathway, requires 3 main enzymes once Beta-D-galactose has been converted to galactose through an Aldose-1-epimerase. These are: galactokinase , galactose-1-phosphate uridylyltransferase and UDP-glucose 4-epimerase. Beta-D-galactose can be uptaken from the environment through a galactose proton symporter. It can also be produced by lactose degradation involving a lactose permease to uptake lactose from the environment and a beta-galactosidase to turn lactose into Beta-D-galactose. Galactose is degraded through the following process: Beta-D-galactose is introduced into the cytoplasm through a galactose proton symporter, or it can be synthesized from an alpha lactose that is introduced into the cytoplasm through a lactose permease. Alpha lactose interacts with water through a beta-galactosidase resulting in a beta-D-glucose and beta-D-galactose. Beta-D-galactose is isomerized into D-galactose. D-Galactose undergoes phosphorylation through a galactokinase, hence producing galactose 1 phosphate. On the other side of the pathway, a gluose-1-phosphate (product of the interaction of alpha-D-glucose 6-phosphate with a phosphoglucomutase resulting in a alpha-D-glucose-1-phosphate, an isomer of Glucose 1-phosphate, or an isomer of Beta-D-glucose 1-phosphate) interacts with UTP and a hydrogen ion in order to produce a uridine diphosphate glucose. This is followed by the interaction of galactose-1-phosphate with an established amount of uridine diphosphate glucose through a galactose-1-phosphate uridylyltransferase, which in turn output a glucose-1-phosphate and a uridine diphosphate galactose. The glucose -1-phosphate is transformed into a uridine diphosphate glucose through UTP--glucose-1-phosphate uridylyltransferase. The product, uridine diphosphate glucose, can undergo a reversible reaction in which it can be turned into uridine diphosphategalactose through an UDP-glucose 4-epimerase, and so the cycle can keep going as long as more lactose or galactose is imported into the cell.